Automatically generated model for Zebrafish-Skin-het - Zebrafish-Skin-het (SimonLammmm/ad-pd-retinoid): VITAMIN A METABOLISM
Organism: an organism or community that the file does not name
7 reactions.
The model file names no subsystems; reactions are grouped by the subsystem or pathway that their identifiers have in BiGG, VMH, KEGG or MetaCyc, so a group may be only a fragment of its pathway.

1. retinol:NAD+ oxidoreductase [cytosol] (RDH1), EC 1.1.1.1
   Nicotinamide adenine dinucleotide + Retinol c <-> Nicotinamide adenine dinucleotide - reduced + proton + Retinal c  (cytoplasm)

2. Acyl-CoA:retinol O-acyltransferase [endoplasmic reticulum membrane] (RETFA), EC 2.3.1.76
   Acyl-CoA [cytoplasm] + Retinol c [cytoplasm] -> Coenzyme A [cytoplasm] + Retinyl ester [membrane]

3. all-trans-retinyl ester isomerohydrolase [plasma membrane] (RETH2)
   H2O [cytoplasm] + Retinyl ester [membrane] -> Fatty acid [cytoplasm] + Retinol cis 11 c [cytoplasm]

4. Retinol isomerase [cytosol] (RETI1), EC 5.2.1.7
   Retinol c <-> Retinol cis 11 c  (cytoplasm)

5. retinol: NADP+ oxidoreductase [plasma membrane] (RDH1a), EC 1.1.1.62, 1.1.1.184
   Nicotinamide adenine dinucleotide phosphate + Retinol c -> Nicotinamide adenine dinucleotide phosphate - reduced + proton + Retinal c  (cytoplasm)

6. 11-cis-retinol: NADP+ oxidoreductase [endoplasmic reticulum] (RDH3a), EC 1.1.1.-
   Nicotinamide adenine dinucleotide phosphate + Retinol cis 11 c -> Nicotinamide adenine dinucleotide phosphate - reduced + H+ + Retinal 11 cis c  (endoplasmic reticulum lumen)

7. phosphatidylcholine:retinol O-acyltransferase [endoplasmic reticulum membrane] (LRAT), EC 2.3.1.135
   Phosphatidylcholine [endoplasmic reticulum membrane] + Retinol c [cytoplasm] -> Retinyl ester [membrane] + 1-Lysophosphatidylcholine [membrane]